universe_draft (cdanielmachado/carveme): Chondroitin sulfate degradation
Organism: an organism or community that the file does not name
44 reactions.
The model file names no subsystems; reactions are grouped by the subsystem or pathway that their identifiers have in BiGG, VMH, KEGG or MetaCyc, so a group may be only a fragment of its pathway.

reaction | equation | compartment | EC | gene rule | PMID
Chondroitin sulfate A proteoglycan protease, lysosome (endosome) | Cspg a e + H2O <=> Ser Gly FSLASH Ala X Gly l + Cs a l | lysosome | - | - | -
Chondroitin sulfate B proteoglycan protease, lysosome (endosome) | Cspg b e + H2O <=> Ser Gly FSLASH Ala X Gly l + Cs b l | lysosome | - | - | -
Chondroitin sulfate C proteoglycan protease, lysosome (endosome) | Cspg c e + H2O <=> Ser Gly FSLASH Ala X Gly l + Cs c l | lysosome | - | - | -
Chondroitin sulfate D proteoglycan protease, lysosome (endosome) | Cspg d e + H2O <=> Ser Gly FSLASH Ala X Gly l + Cs d l | lysosome | - | - | -
Chondroitin sulfate E proteoglycan protease, lysosome (endosome) | Cspg e e + H2O <=> Ser Gly FSLASH Ala X Gly l + Cs e l | lysosome | - | - | -
Beta-N-acetylhexosaminidase A, lysosomal | Cs e l + 3 H2O <=> N-Acetyl-D-galactosamine + Cs e deg3 l + 2 H+ + 2 Sulfate | lysosome | - | - | -
Beta-N-acetylhexosaminidase, lysosomal | Cs a deg1 l + H2O <=> N-Acetyl-D-galactosamine + Cs a deg2 l | lysosome | - | - | -
Beta-N-acetylhexosaminidase, lysosomal | Cs a deg4 l + H2O <=> N-Acetyl-D-galactosamine + Cs a deg5 l | lysosome | - | - | -
Beta-N-acetylhexosaminidase, lysosomal | Cs b deg1 l + H2O <=> N-Acetyl-D-galactosamine + Cs b deg2 l | lysosome | - | - | -
Beta-N-acetylhexosaminidase, lysosomal | Cs c deg1 l + H2O <=> N-Acetyl-D-galactosamine + Cs c deg2 l | lysosome | - | - | -
Beta-N-acetylhexosaminidase, lysosomal | Cs c deg4 l + H2O <=> N-Acetyl-D-galactosamine + Cs c deg5 l | lysosome | - | - | -
Beta-N-acetylhexosaminidase, lysosomal | Cs d deg1 l + H2O <=> N-Acetyl-D-galactosamine + Cs d deg2 l | lysosome | - | - | -
Beta-N-acetylhexosaminidase, lysosomal | Cs d deg5 l + H2O <=> N-Acetyl-D-galactosamine + Cs d deg6 l | lysosome | - | - | -
Beta-N-acetylhexosaminidase, lysosomal | Cs e deg2 l + H2O <=> N-Acetyl-D-galactosamine + Cs e deg3 l | lysosome | - | - | -
Beta-N-acetylhexosaminidase, lysosomal | Cs e deg6 l + H2O <=> N-Acetyl-D-galactosamine + Cs e deg7 l | lysosome | - | - | -
Beta-N-acetylhexosaminidase A, lysosomal | Cs a l + 2 H2O <=> N-Acetyl-D-galactosamine + Cs a deg2 l + H+ + Sulfate | lysosome | - | - | -
Beta-N-acetylhexosaminidase A, lysosomal | Cs b l + 2 H2O <=> N-Acetyl-D-galactosamine + Cs b deg2 l + H+ + Sulfate | lysosome | - | - | -
Beta-N-acetylhexosaminidase A, lysosomal | Cs c l + 2 H2O <=> N-Acetyl-D-galactosamine + Cs c deg2 l + H+ + Sulfate | lysosome | - | - | -
Beta-N-acetylhexosaminidase A, lysosomal | Cs c deg3 l + 2 H2O <=> N-Acetyl-D-galactosamine + Cs c deg5 l + H+ + Sulfate | lysosome | - | - | -
Beta-N-acetylhexosaminidase A, lysosomal | Cs d l + 2 H2O <=> N-Acetyl-D-galactosamine + Cs d deg2 l + H+ + Sulfate | lysosome | - | - | -
Beta-N-acetylhexosaminidase A, lysosomal | Cs d deg4 l + 2 H2O <=> N-Acetyl-D-galactosamine + Cs d deg6 l + H+ + Sulfate | lysosome | - | - | -
Beta-N-acetylhexosaminidase A, lysosomal | Cs e deg4 l + 3 H2O <=> N-Acetyl-D-galactosamine + Cs e deg7 l + 2 H+ + 2 Sulfate | lysosome | - | - | -
Degradation of proteoglycan linkage region, lysosomal | Cs e deg7 l + 5 H2O <=> 2 D-Galactose + D-Glucuronate + 2 H+ + 2 Sulfate + D-Xylose | lysosome | - | - | -
Degradation of proteoglycan linkage region, lysosomal | Cs a deg5 l + 4 H2O <=> 2 D-Galactose + D-Glucuronate + H+ + Sulfate + D-Xylose | lysosome | - | - | -
Degradation of proteoglycan linkage region, lysosomal | Cs c deg5 l + 4 H2O <=> 2 D-Galactose + D-Glucuronate + H+ + Sulfate + D-Xylose | lysosome | - | - | -
Beta-glucuronidase, lysosomal | Cs a deg2 l + H2O <=> Cs a deg3 l + D-Glucuronate | lysosome | - | - | -
Alpha-L-iduronidase, lysosomal | Cs b deg3 l + H2O <=> Cs a deg3 l + Idour c | lysosome | - | - | -
N-acetylgalactosamine-4-sulfatase, lysosomal | Cs a deg3 l + H2O <=> Cs a deg4 l + H+ + Sulfate | lysosome | - | - | -
Iduronate-2-sulfatase, lysosomal | Cs b deg2 l + H2O <=> Cs b deg3 l + H+ + Sulfate | lysosome | - | - | -
Glucuronate-2-sulfatase, lysosomal | Cs d deg2 l + H2O <=> Cs d deg3 l + H+ + Sulfate | lysosome | - | - | -
Beta-glucuronidase, lysosomal | Cs d deg3 l + H2O <=> Cs d deg4 l + D-Glucuronate | lysosome | - | - | -
N-acetylgalactosamine-6-sulfatase, lysosomal | Cs d deg4 l + H2O <=> Cs d deg5 l + H+ + Sulfate | lysosome | - | - | -
Glucuronate-2-sulfatase, lysosomal | Cs d deg6 l + H2O <=> Cs c deg5 l + H+ + Sulfate | lysosome | - | - | -
N-acetylgalactosamine-4-sulfatase, lysosomal | Cs a l + H2O <=> Cs a deg1 l + H+ + Sulfate | lysosome | - | - | -
N-acetylgalactosamine-4-sulfatase, lysosomal | Cs b l + H2O <=> Cs b deg1 l + H+ + Sulfate | lysosome | - | - | -
N-acetylgalactosamine-4-sulfatase, lysosomal | Cs e l + H2O <=> Cs e deg1 l + H+ + Sulfate | lysosome | - | - | -
N-acetylgalactosamine-6-sulfatase, lysosomal | Cs e deg1 l + H2O <=> Cs e deg2 l + H+ + Sulfate | lysosome | - | - | -
N-acetylgalactosamine-4-sulfatase, lysosomal | Cs e deg4 l + H2O <=> Cs e deg5 l + H+ + Sulfate | lysosome | - | - | -
N-acetylgalactosamine-6-sulfatase, lysosomal | Cs e deg5 l + H2O <=> Cs e deg6 l + H+ + Sulfate | lysosome | - | - | -
N-acetylgalactosamine-6-sulfatase, lysosomal | Cs c l + H2O <=> Cs c deg1 l + H+ + Sulfate | lysosome | - | - | -
N-acetylgalactosamine-6-sulfatase, lysosomal | Cs c deg3 l + H2O <=> Cs c deg4 l + H+ + Sulfate | lysosome | - | - | -
N-acetylgalactosamine-6-sulfatase, lysosomal | Cs d l + H2O <=> Cs d deg1 l + H+ + Sulfate | lysosome | - | - | -
Beta-glucuronidase, lysosomal | Cs c deg2 l + H2O <=> Cs c deg3 l + D-Glucuronate | lysosome | - | - | -
Beta-glucuronidase, lysosomal | Cs e deg3 l + H2O <=> Cs e deg4 l + D-Glucuronate | lysosome | - | - | -